Pyrimidine metabolism in Homo sapiens
Subsystem of blankName (saracardoso/Metabolic_Models), a genome-scale metabolic model of Homo sapiens. It holds 73 reactions and 75 genes.

reaction | equation | compartment | EC | gene rule | PMID
MAR04030 | ADP + CTP ⇌ ATP + CDP | mitochondria | 2.7.4.6 | NME1-NME2 or NME3 or NME4 or NME5 or NME7 or NME6 or NME1 or NME2 | 132087
MAR04670 | ADP + dCTP → ATP + dCDP | cytosol | 2.7.4.6 | NME1-NME2 or NME3 or NME4 or NME5 or NME7 or NME6 or NME1 or NME2 | 11768308, 2546816, 2832402 Closed in the default model.
MAR04512 | ADP + dCDP ⇌ ATP + dCMP | cytosol | 2.7.4.14 | CMPK1 | 10462544, 11912132
MAR04510 | dCMP + H2O → deoxycytidine + Pi | cytosol | 3.1.3.5 | ACP3 or NT5C2 or NT5C1A or NT5C3A or NT5C or NT5E or NT5C3B or RBAK or NT5C1B or NT5M or NT5C1B-RDH14 | 11690631, 17405878, 6284244, 7999131 Closed in the default model.
MAR04513 | ATP + deoxycytidine → ADP + dCMP + H+ | cytosol | 2.7.1.74 | DCK | 12036920, 1657002, 213049, 8399394, 9342341, 9593124
MAR04514 | deoxycytidine + H2O → deoxyuridine + NH3 | cytosol | 3.5.4.14 | AICDA or CDA | -
MAR06623 | deoxyuridine + dGTP → dGDP + dUMP + H+ | cytosol | 2.7.1.21 | TK1 | 11812127
MAR04642 | dUMP + H2O → deoxyuridine + Pi | cytosol | 3.1.3.- | NT5C or NT5M | - Closed in the default model.
MAR04644 | 5,10-methylene-THF + dUMP ⇌ dihydrofolate + dTMP | cytosol | 2.1.1.45 | TYMS | 15375535, 15992031, 34155, 3567221, 8621617
MAR04056 | dTMP + H2O → Pi + thymidine | cytosol | 3.1.3.5, 3.1.3.35 | ACP3 or NT5C2 or NT5C1A or NT5C3A or NT5C or NT5E or NT5C3B or RBAK or NT5C1B or NT5M or NT5C1B-RDH14 | 14235544, 15262124, 15990964
MAR04485 | 2-deoxy-D-ribose-1-phosphate + thymine ⇌ Pi + thymidine | cytosol | 2.4.2.1, 2.4.2.4 | TYMP or PNP | 15262124, 15990964
MAR04637 | ADP + dTDP ⇌ ATP + dTMP | cytosol | 2.7.4.12, 2.7.4.9 | DTYMK | 8845311
MAR04675 | ATP + dUDP → ADP + dUTP | mitochondria | 2.7.4.6 | NME1-NME2 or NME3 or NME4 or NME5 or NME7 or NME6 or NME1 or NME2 | 132087 Closed in the default model.
MAR04643 | dUTP + H2O → dUMP + H+ + PPi | mitochondria | 3.6.1.23, 3.6.1.19 | ITPA or DUT | 8631816
MAR06621 | dUTP + H2O + oxidized thioredoxin ⇌ thioredoxin + UTP | mitochondria | 1.17.4.1 | (RRM2B and TXN2 and RRM1 and RRM2) or (RRM2B and TXN and RRM1 and RRM2) | 6997299, 8483833
MAR02490: Ribonucleoside-Diphosphate Reductase | thioredoxin + UTP → dUTP + H2O + oxidized thioredoxin | mitochondria | 1.17.4.1 | - | 6997299, 8483833 Closed in the default model.
MAR06615 | dADP + dTTP → dATP + dTDP | mitochondria | 2.7.4.6 | NME1-NME2 or NME3 or NME4 or NME5 or NME7 or NME6 or NME1 or NME2 | 3026468 Closed in the default model.
MAR06612 | dADP + dTDP ⇌ dATP + dTMP | mitochondria | 2.7.4.9 | DTYMK | 8024690
MAR04484 | dTMP + H2O → Pi + thymidine | mitochondria | 3.1.3.5, 3.1.3.35 | ACP3 or NT5C2 or NT5C1A or NT5C3A or NT5C or NT5E or NT5C3B or RBAK or NT5C1B or NT5M or NT5C1B-RDH14 | 14235544, 15262124, 15990964
MAR08274: DTMP Kinase in Mitochondria | ATP + dTMP → ADP + dTDP | mitochondria | - | DTYMK | 17403938
MAR06616 | dADP + dTTP ⇌ dATP + dTDP | nucleus | 2.7.4.6 | NME1-NME2 or NME3 or NME4 or NME5 or NME7 or NME6 or NME1 or NME2 | 3026468
MAR03793 | 2-methyl-3-oxopropanoate + alanine → D-3-amino-isobutanoate + pyruvate | mitochondria | 2.6.1.40 | AGXT2 | 5773299 Closed in the default model.
MAR03931 | H+ + NADPH + oxidized thioredoxin → NADP+ + thioredoxin | cytosol | 1.8.1.9 | TXNRD2 or TXNRD3 or TXNRD1 | 10462449, 11060283, 15110392
MAR04008 | ADP + UDP ⇌ ATP + UMP | cytosol | 2.7.4.14, 2.7.4.4 | CMPK1 | 10462544, 11912132, 132087, 7581800, 8867780
MAR03970 | H2O + UMP → Pi + uridine | cytosol | 3.1.3.5 | NT5C2 or NT5C1A or NT5C3A or NT5C or NT5E or NT5C3B or NT5C1B or NT5M or NT5C1B-RDH14 | -
MAR03969 | ITP + uridine → H+ + IDP + UMP | cytosol | 2.7.1.48 | UCK1 or UCK2 | -
MAR04579 | Pi + uridine ⇌ ribose-1-phosphate + uracil | cytosol | 2.4.2.3 | UPP2 or UPP1 | 8339277
MAR04343 | PRPP + uracil → PPi + UMP | cytosol | 2.4.2.9 | UPRT | -
MAR05299 | ATP + uridine → ADP + H+ + UMP | cytosol | 2.7.1.48 | UCK1 or UCK2 or UCKL1 | 11306702, 9923963
MAR05352 | dUTP + uridine → dUDP + H+ + UMP | cytosol | 2.7.1.48 | UCK1 or UCK2 or UCKL1 | 11306702, 11494055, 64250, 9923963
MAR04034 | 2 ATP + glutamine + H2O + HCO3- → 2 ADP + carbamoyl-phosphate + glutamate + 2 H+ + Pi | cytosol | 6.3.5.5 | CAD | 2472341, 29209, 8089153
MAR04036 | H+ + orotidine-5-phosphate → CO2 + UMP | cytosol | 4.1.1.23 | UMPS | 856170, 8631878, 9042911
MAR04059 | H2O + UDP → H+ + Pi + UMP | endoplasmic reticulum | 3.6.1.5, 3.6.1.6 | ENTPD2 or ENTPD1 or ENTPD3 or CANT1 or ENTPD5 or ENTPD8 or ENTPD4 or ENTPD6 | 10858452
MAR04060 | H2O + UDP → H+ + Pi + UMP | extracellular | 3.6.1.5, 3.6.1.6 | ENTPD2 or ENTPD1 or ENTPD3 or CANT1 or ENTPD5 or ENTPD8 or ENTPD4 or ENTPD6 | 10858452 Closed in the default model.
MAR04127 | H2O + UDP-glucose → glucose-1-phosphate + 2 H+ + UMP | cytosol | 3.6.1.8, 3.6.1.9, 3.6.1.45 | ENPP3 or NUDT14 or ENPP1 | 11579996, 11946484, 12429023, 12846830, 1315502, 2822037, 2848456, 3001038, 4403504, 7532398, 7860751, 8001561 Closed in the default model.
MAR04177 | CMP + H2O → cytidine + Pi | cytosol | 3.1.3.5 | ACP3 or NT5C2 or NT5C1A or NT5C3A or NT5C or NT5E or NT5C3B or RBAK or NT5C1B or NT5M or NT5C1B-RDH14 | 7479738 Closed in the default model.
MAR04182 | cytidine + GTP → CMP + GDP + H+ | cytosol | 2.7.1.- | FAM20B or FN3KRP or NOL9 or FN3K or FGGY | - Closed in the default model.
MAR04580 | cytidine + H2O → NH3 + uridine | cytosol | 3.5.4.5 | AICDA or CDA or APOBEC4 | 17066440, 17560270, 17640070, 17672864, 18306229 Closed in the default model.
MAR04676 | cytidine + dUTP → CMP + dUDP + H+ | cytosol | 2.7.1.48 | UCK1 or UCK2 or UCKL1 | 11306702, 9923963
MAR04179 | CMP + H2O → cytidine + Pi | extracellular | 3.1.3.5 | ACP3 or NT5C2 or NT5C1A or NT5C3A or NT5C or NT5E or NT5C3B or RBAK or NT5C1B or NT5M or NT5C1B-RDH14 | 7479738
MAR04192 | CTP + H2O → CDP + H+ + Pi | extracellular | 3.6.1.5 | ENTPD1 or ENTPD3 or ENTPD8 | 15652174, 16752921, 17095758
MAR04183 | CDP + H2O → CMP + H+ + Pi | extracellular | 3.6.1.5 | ENTPD1 or ENTPD3 or ENTPD8 | 15652174, 16752921, 17095758 Closed in the default model.
MAR04210 | H+ + PEP + UDP → pyruvate + UTP | cytosol | 2.7.1.40 | PKM or PKLR | 1009117, 7154942
MAR06627 | dTDP + H+ + PEP ⇌ dTTP + pyruvate | cytosol | 2.7.1.40 | PKM or PKLR | 8967971, 10585400
MAR06614 | dADP + dTTP → dATP + dTDP | cytosol | 2.7.4.6 | NME1-NME2 or NME3 or NME4 or NME5 or NME7 or NME6 or NME1 or NME2 | 3026468 Closed in the default model.
MAR04635 | ADP + dTTP → ATP + dTDP | cytosol | 2.7.4.6 | NME1-NME2 or NME3 or NME4 or NME5 or NME7 or NME6 or NME1 or NME2 | 132087 Closed in the default model.
MAR04006 | ADP + UTP → ATP + UDP | cytosol | 2.7.4.6 | NME1-NME2 or NME3 or NME4 or NME5 or NME7 or NME6 or NME1 or NME2 | 132087 Closed in the default model.
MAR04032 | ATP + NH3 + UTP → ADP + CTP + H+ + Pi | cytosol | 6.3.4.2 | CTPS2 or CTPS1 | 10064135, 7695960, 8365402, 932036
MAR04028 | ADP + CTP → ATP + CDP | cytosol | 2.7.4.6 | NME1-NME2 or NME3 or NME4 or NME5 or NME7 or NME6 or NME1 or NME2 | 132087 Closed in the default model.
MAR04194 | ATP + glutamine + H2O + UTP → ADP + CTP + glutamate + 2 H+ + Pi | cytosol | 6.3.4.2 | CTPS2 or CTPS1 | 16820675, 932036 Closed in the default model.
MAR04211 | H2O + UTP → H+ + PPi + UMP | extracellular | 3.6.1.19 | ITPA | 15652174, 16752921, 17095758
MAR04345 | 5,6-Dihydrouracil + NADP+ → H+ + NADPH + uracil | cytosol | 1.3.1.2 | DPYD | 15450176, 8429016 Closed in the default model.
MAR04346 | 5,6-Dihydrouracil + H2O → 3-ureidopropionate + H+ | cytosol | 3.5.2.2 | DPYSL2 or DPYSL3 or DPYS | 2827580 Closed in the default model.
MAR04470 | H+ + NADH + thymine → dihydrothymine + NAD+ | cytosol | 1.3.1.2 | DPYD | 1260500, 8615641 Closed in the default model.
MAR04736 | dihydrothymine + H2O → 3-ureidoisobutyrate + H+ | cytosol | 3.5.2.2 | DPYS | 17065093 Closed in the default model.
MAR04819 | 3-ureidoisobutyrate + H+ + H2O → CO2 + D-3-amino-isobutanoate + NH3 | cytosol | 3.5.1.6 | UPB1 | 10542323, 3678231 Closed in the default model.
MAR00096: Beta-Ureidopropionase (D-3-Amino-Isobutanoate Forming) | 3-ureidoisobutyrate + 2 H+ + H2O → CO2 + D-3-amino-isobutanoate + NH4+ | cytosol | 3.5.1.6 | UPB1 | 11508704, 5773299 Closed in the default model.
MAR04471 | H+ + NADH + thymine → dihydrothymine + NAD+ | mitochondria | 1.3.1.2 | DPYD | 1260500, 8615641 Closed in the default model.
MAR04472 | H+ + NADPH + thymine → dihydrothymine + NADP+ | cytosol | 1.3.1.2 | DPYD | 15450176 Closed in the default model.
MAR04577 | orotidine-5-phosphate + PPi ⇌ orotate + PRPP | cytosol | 2.4.2.10 | UMPS | 6338005
MAR04575 | (S)-dihydroorotate [cytosol] + ubiquinone [mitochondria] ⇌ orotate [cytosol] + ubiquinol [mitochondria] | several | 1.3.5.2, 1.3.1.14 | DHODH | 184741, 199900, 216313, 2540819, 3733756, 6186531, 7196415, 8925840, 9179295
MAR04608 | (S)-dihydroorotate + H2O → H+ + N-carbamoyl-L-aspartate | cytosol | 3.5.2.3 | CAD | 2903106, 4831620 Closed in the default model.
MAR04050 | H+ + N-carbamoyl-L-aspartate + Pi → aspartate + carbamoyl-phosphate | cytosol | 2.1.3.2 | CAD | 13319326, 29209 Closed in the default model.
MAR04672 | dCTP + H2O → dUTP + NH3 | cytosol | 3.5.4.13 | - | - Closed in the default model.
MAR04673 | ADP + dUTP → ATP + dUDP | cytosol | 2.7.4.6 | NME1-NME2 or NME3 or NME4 or NME5 or NME7 or NME6 or NME1 or NME2 | 132087 Closed in the default model.
MAR11398: DUTP Diphosphatase | dUTP + H2O → dUMP + H+ + PPi | cytosol | - | - | - Closed in the default model.
MAR06622 | thioredoxin + UTP → dUTP + H2O + oxidized thioredoxin | nucleus | 1.17.4.1 | (RRM2B and TXN2 and RRM1 and RRM2) or (RRM2B and TXN and RRM1 and RRM2) | 6997299, 8483833
MAR06624 | deoxyuridine + dGTP → dGDP + dUMP + H+ | mitochondria | 2.7.1.21 | TK2 | 11812127
MAR08072 | 2-deoxy-D-ribose-1-phosphate + H2O → deoxyribose + Pi | cytosol | - | - | - Closed in the default model.
MAR08637 | cytosine + H2O → NH3 + uracil | cytosol | - | - | -
MAR02120: 2-Deoxyguanosine 5-Triphosphate Pyrophosphohydrolase | H2O + dGTP ⇌ H+ + PPi + dGMP | extracellular | 3.6.1.19 | ITPA | 15652174, 16752921, 17095758
MAR02125: DTTP Nucleotidohydrolase | H2O + dTTP → H+ + Pi + dTDP | extracellular | 3.6.1.39 | ENTPD1 or ENTPD3 or ENTPD8 | 1320895, 6097526, 6297538 Closed in the default model.
MAR02124: DTDP Diphosphohydrolase | H2O + dTDP → H+ + Pi + dTMP | extracellular | 3.6.1.5 | ENTPD1 or ENTPD3 or ENTPD8 | 15652174, 16752921, 17095758 Closed in the default model.